Lysine biosynthesis in Plasmodium falciparum (isolate HB3)
Subsystem of Path2Models BMID000000141246, a genome-scale metabolic model of Plasmodium falciparum (isolate HB3). It holds 1 reaction and 1 gene.
The model assigns no subsystems; reactions are grouped by the KEGG pathway of their KEGG reaction, so a group may be only a fragment of its pathway. Arrows are two-way because the pipeline did not curate directions.

- H2O + but-1-ene-1,2,4-tricarboxylate <-> (2R)-homocitrate in the intracellular. 2-Hydroxybutane-1,2,4-tricarboxylate hydro-lyase (EC 4.2.1.114, 4.2.1.36, 4.2.1.79), encoded by PFHG_02118.